Valine, leucine and isoleucine biosynthesis in Gardnerella vaginalis ATCC 14018 = JCM 11026
Subsystem of 585528.11 (emmamglass/Gardnerella_Pangenome), a genome-scale metabolic model of Gardnerella vaginalis ATCC 14018 = JCM 11026. It holds 3 reactions and 3 genes.
The model file names no subsystems; reactions are grouped by the subsystem or pathway that their identifiers have in BiGG, VMH, KEGG or MetaCyc, so a group may be only a fragment of its pathway.
The model names genes by KEGG entries, such as gvg:HMPREF0421_20798. These are probably homologs, not this organism's own genes.

reaction | equation | compartment | EC | gene rule | PMID
rxn29946_c: Valine--Pyruvate Aminotransferase | L-Valine + Pyruvate <=> 3-Methyl-2-oxobutanoate + L-Alanine | cytosol | 2.6.1.66 | gvg:HMPREF0421_20798 or gvg:HMPREF0421_20226 | -
rxn27667_c: Acetolactate Synthase | Pyruvate + H+ + 2-Oxobutyrate <=> CO2 + 2-Aceto-2-hydroxybutanoate | cytosol | 2.2.1.6 | gvg:HMPREF0421_20896 | -
rxn30334_c: (S)-2-acetolactate pyruvate-lyase (carboxylating) | 2 Pyruvate + H+ => CO2 + (2S)-2-hydroxy-2-methyl-3-oxobutanoate | cytosol | 2.2.1.6, 4.1.3.18 | gvg:HMPREF0421_20896 | -

Genes: gvg:HMPREF0421_20798, gvg:HMPREF0421_20226, gvg:HMPREF0421_20896